Metabolic pathways - Altererythrobacter sp. BO-6 (part 2 of 7)
KEGG pathway alh01100
Organism: Altererythrobacter sp. BO-6 (Prokaryotes > Bacteria > Alphaproteobacteria > Altererythrobacter)
Projected from a reference pathway through KEGG orthologs, so not all of it need apply to this organism.

Lysine biosynthesis, succinyl-DAP pathway, aspartate => lysine (module M00016, complete in this genome)
Step 9: meso-2,6-Diaminoheptanedioate <=> L-Lysine. meso-2,6-Diaminoheptanedioate <=> L-Lysine + CO2 (R00451, EC 4.1.1.20). Catalysed by diaminopimelate decarboxylase: G6N82_00430, lysA (G6N82_12935).

Deoxyribonucleotide biosynthesis, ADP/GDP/CDP/UDP => dATP/dGTP/dCTP/dUTP (module M00053, complete in this genome)
Step 1: ADP <=> dADP. dADP + Thioredoxin disulfide + H2O <=> Thioredoxin + ADP (R02017, EC 1.17.4.1). Catalysed by ribonucleoside-diphosphate reductase alpha chain: G6N82_07515; ribonucleoside-diphosphate reductase beta chain: G6N82_07470.
Step 2: dADP <=> dATP. ATP + dADP <=> ADP + dATP (R01137, EC 2.7.4.6). Catalysed by nucleoside-diphosphate kinase: ndk (G6N82_13330).
Step 3: New starting compound: GDP <=> dGDP. dGDP + Thioredoxin disulfide + H2O <=> GDP + Thioredoxin (R02019, EC 1.17.4.1). Catalysed by ribonucleoside-diphosphate reductase alpha chain: G6N82_07515; ribonucleoside-diphosphate reductase beta chain: G6N82_07470.
Step 4: dGDP <=> dGTP. ATP + dGDP <=> ADP + dGTP (R01857, EC 2.7.4.6). Catalysed by nucleoside-diphosphate kinase: ndk.
Step 5: New starting compound: CDP <=> dCDP. dCDP + Thioredoxin disulfide + H2O <=> Thioredoxin + CDP (R02024, EC 1.17.4.1). Catalysed by ribonucleoside-diphosphate reductase alpha chain: G6N82_07515; ribonucleoside-diphosphate reductase beta chain: G6N82_07470.
Step 6: dCDP <=> dCTP. ATP + dCDP <=> ADP + dCTP (R02326, EC 2.7.4.6). Catalysed by nucleoside-diphosphate kinase: ndk.
Step 7: New starting compound: UDP <=> dUDP. dUDP + Thioredoxin disulfide + H2O <=> Thioredoxin + UDP (R02018, EC 1.17.4.1). Catalysed by ribonucleoside-diphosphate reductase alpha chain: G6N82_07515; ribonucleoside-diphosphate reductase beta chain: G6N82_07470.
Step 8: dUDP <=> dUTP. ATP + dUDP <=> ADP + dUTP (R02331, EC 2.7.4.6). Catalysed by nucleoside-diphosphate kinase: ndk.

Gluconeogenesis, oxaloacetate => fructose-6P (module M00003, complete in this genome)
Step 1: Oxaloacetate <=> Phosphoenolpyruvate. ATP + Oxaloacetate <=> ADP + Phosphoenolpyruvate + CO2 (R00341, EC 4.1.1.49). Catalysed by phosphoenolpyruvate carboxykinase (ATP): G6N82_04005.
Step 2: Phosphoenolpyruvate <=> 2-Phospho-D-glycerate. 2-Phospho-D-glycerate <=> Phosphoenolpyruvate + H2O (R00658, EC 4.2.1.11). Catalysed by enolase 1/2/3: eno (G6N82_01565).
Step 3: 2-Phospho-D-glycerate <=> 3-Phospho-D-glycerate (R01518, EC 5.4.2.11). Catalysed by 2,3-bisphosphoglycerate-dependent phosphoglycerate mutase: gpmA (G6N82_09250).
Step 4: 3-Phospho-D-glycerate <=> 3-Phospho-D-glyceroyl phosphate. ATP + 3-Phospho-D-glycerate <=> ADP + 3-Phospho-D-glyceroyl phosphate (R01512, EC 2.7.2.3). Catalysed by phosphoglycerate kinase: G6N82_02000.
Step 5: 3-Phospho-D-glyceroyl phosphate <=> D-Glyceraldehyde 3-phosphate. D-Glyceraldehyde 3-phosphate + Orthophosphate + NAD+ <=> 3-Phospho-D-glyceroyl phosphate + NADH + H+ (R01061, EC 1.2.1.12). Catalysed by glyceraldehyde 3-phosphate dehydrogenase (phosphorylating): gap (G6N82_02005).
Step 6: D-Glyceraldehyde 3-phosphate <=> Glycerone phosphate (R01015, EC 5.3.1.1). Catalysed by triosephosphate isomerase (TIM): G6N82_00755.
Step 7: Glycerone phosphate + D-Glyceraldehyde 3-phosphate <=> D-Fructose 1,6-bisphosphate. D-Fructose 1,6-bisphosphate <=> Glycerone phosphate + D-Glyceraldehyde 3-phosphate (R01068, EC 4.1.2.13). Catalysed by fructose-bisphosphate aldolase, class I: G6N82_01995.
Step 8: D-Fructose 1,6-bisphosphate <=> D-Fructose 6-phosphate. D-Fructose 1,6-bisphosphate + H2O <=> D-Fructose 6-phosphate + Orthophosphate (R00762, EC 3.1.3.11). Catalysed by fructose-1,6-bisphosphatase II / sedoheptulose-1,7-bisphosphatase: glpX (G6N82_09665).

Shikimate pathway, phosphoenolpyruvate + erythrose-4P => chorismate (module M00022, complete in this genome)
Step 1: Phosphoenolpyruvate + D-Erythrose 4-phosphate <=> 2-Dehydro-3-deoxy-D-arabino-heptonate 7-phosphate. Phosphoenolpyruvate + D-Erythrose 4-phosphate + H2O <=> 2-Dehydro-3-deoxy-D-arabino-heptonate 7-phosphate + Orthophosphate (R01826, EC 2.5.1.54). Catalysed by 3-deoxy-7-phosphoheptulonate synthase: G6N82_13720.
Step 2: 2-Dehydro-3-deoxy-D-arabino-heptonate 7-phosphate <=> 3-Dehydroquinate. 2-Dehydro-3-deoxy-D-arabino-heptonate 7-phosphate <=> 3-Dehydroquinate + Orthophosphate (R03083, EC 4.2.3.4). Catalysed by 3-dehydroquinate synthase: G6N82_02285.
Step 3: 3-Dehydroquinate <=> 3-Dehydroshikimate. 3-Dehydroquinate <=> 3-Dehydroshikimate + H2O (R03084, EC 4.2.1.10). Catalysed by 3-dehydroquinate dehydratase II: G6N82_03150.
Step 4: 3-Dehydroshikimate <=> Shikimate. Shikimate + NADP+ <=> 3-Dehydroshikimate + NADPH + H+ (R02413, EC 1.1.1.25). Catalysed by shikimate dehydrogenase: G6N82_08640.
Step 5: Shikimate <=> Shikimate 3-phosphate. ATP + Shikimate <=> ADP + Shikimate 3-phosphate (R02412, EC 2.7.1.71). Catalysed by shikimate kinase: G6N82_02280.
Step 6: Shikimate 3-phosphate <=> 5-O-(1-Carboxyvinyl)-3-phosphoshikimate. Phosphoenolpyruvate + Shikimate 3-phosphate <=> Orthophosphate + 5-O-(1-Carboxyvinyl)-3-phosphoshikimate (R03460, EC 2.5.1.19). Catalysed by 3-phosphoshikimate 1-carboxyvinyltransferase: aroA (G6N82_14665).
Step 7: 5-O-(1-Carboxyvinyl)-3-phosphoshikimate <=> Chorismate. 5-O-(1-Carboxyvinyl)-3-phosphoshikimate <=> Chorismate + Orthophosphate (R01714, EC 4.2.3.5). Catalysed by chorismate synthase: aroC (G6N82_06535).

Tryptophan biosynthesis, chorismate => tryptophan (module M00023, complete in this genome)
Step 1: Chorismate <=> Anthranilate. Chorismate + Ammonia <=> Anthranilate + Pyruvate + H2O (R00985, EC 4.1.3.27). Catalysed by anthranilate synthase component I: trpE (G6N82_00740); anthranilate synthase component II: G6N82_00730. Alternatively: Chorismate + L-Glutamine <=> Anthranilate + Pyruvate + L-Glutamate (R00986, EC 4.1.3.27). Catalysed by anthranilate synthase component I: trpE; anthranilate synthase component II: G6N82_00730.
Step 2: Anthranilate <=> N-(5-Phospho-D-ribosyl)anthranilate. N-(5-Phospho-D-ribosyl)anthranilate + Diphosphate <=> Anthranilate + 5-Phospho-alpha-D-ribose 1-diphosphate (R01073, EC 2.4.2.18). Catalysed by anthranilate phosphoribosyltransferase: trpD (G6N82_00725).
Step 3: N-(5-Phospho-D-ribosyl)anthranilate <=> 1-(2-Carboxyphenylamino)-1-deoxy-D-ribulose 5-phosphate (R03509, EC 5.3.1.24). Catalysed by phosphoribosylanthranilate isomerase: G6N82_14555.
Step 4: 1-(2-Carboxyphenylamino)-1-deoxy-D-ribulose 5-phosphate <=> Indoleglycerol phosphate. 1-(2-Carboxyphenylamino)-1-deoxy-D-ribulose 5-phosphate <=> Indoleglycerol phosphate + CO2 + H2O (R03508, EC 4.1.1.48). Catalysed by indole-3-glycerol phosphate synthase: trpC (G6N82_00720).
Step 5: Indoleglycerol phosphate <=> L-Tryptophan. L-Serine + Indoleglycerol phosphate <=> L-Tryptophan + D-Glyceraldehyde 3-phosphate + H2O (R02722, EC 4.2.1.20). Catalysed by tryptophan synthase alpha chain: G6N82_14540; tryptophan synthase beta chain: trpB (G6N82_14550).

Glyoxylate cycle (module M00012, complete in this genome)
Step 1: Acetyl-CoA + Oxaloacetate <=> Citrate. Reaction R00351 (G6N82_00690, G6N82_06720), as in step 1 of module M00009.
Step 2: Citrate <=> cis-Aconitate. Reaction R01325 (acnA), as in step 2 of module M00009.
Step 3: cis-Aconitate <=> Isocitrate. Reaction R01900 (acnA), as in step 2 of module M00009.
Step 4: Isocitrate <=> Glyoxylate. Isocitrate <=> Succinate + Glyoxylate (R00479, EC 4.1.3.1). Catalysed by isocitrate/methylisocitrate lyase: G6N82_01950.
Step 5: Acetyl-CoA + Glyoxylate <=> (S)-Malate. (S)-Malate + CoA <=> Acetyl-CoA + H2O + Glyoxylate (R00472, EC 2.3.3.9). Catalysed by malate synthase: G6N82_13290.
Step 6: (S)-Malate <=> Oxaloacetate. Reaction R00342 (mdh), as in step 10 of module M00009.

Threonine biosynthesis, aspartate => homoserine => threonine (module M00018, complete in this genome)
Step 1: L-Aspartate <=> 4-Phospho-L-aspartate. Reaction R00480 (G6N82_10225), as in step 1 of module M00016.
Step 2: 4-Phospho-L-aspartate <=> L-Aspartate 4-semialdehyde. Reaction R02291 (G6N82_14720), as in step 2 of module M00016.
Step 3: L-Aspartate 4-semialdehyde <=> L-Homoserine. L-Homoserine + NAD+ <=> L-Aspartate 4-semialdehyde + NADH + H+ (R01773, EC 1.1.1.3). Catalysed by homoserine dehydrogenase: G6N82_09655. Alternatively: L-Homoserine + NADP+ <=> L-Aspartate 4-semialdehyde + NADPH + H+ (R01775, EC 1.1.1.3). Catalysed by homoserine dehydrogenase: G6N82_09655.
Step 4: L-Homoserine <=> O-Phospho-L-homoserine. ATP + L-Homoserine <=> ADP + O-Phospho-L-homoserine (R01771, EC 2.7.1.39). Catalysed by homoserine kinase type II: thrB (G6N82_12440).
Step 5: O-Phospho-L-homoserine <=> L-Threonine. O-Phospho-L-homoserine + H2O <=> L-Threonine + Orthophosphate (R01466, EC 4.2.3.1). Catalysed by threonine synthase: G6N82_03420.

Lycopene biosynthesis, geranylgeranyl-PP => lycopene (module M00097, complete in this genome)
Step 1: Geranylgeranyl diphosphate <=> Prephytoene diphosphate. 2 Geranylgeranyl diphosphate <=> Diphosphate + Prephytoene diphosphate (R02065, EC 2.5.1.32). Catalysed by 15-cis-phytoene synthase: G6N82_05720.
Step 2: Prephytoene diphosphate <=> 15-cis-Phytoene. Prephytoene diphosphate <=> Diphosphate + 15-cis-Phytoene (R04218, EC 2.5.1.32). Catalysed by 15-cis-phytoene synthase: G6N82_05720.
Step 3: 15-cis-Phytoene <=> 15,9'-dicis-Phytofluene. Reaction R09653. No gene is listed for this step.
Step 4: 15,9'-dicis-Phytofluene <=> 9,15,9'-tricis-zeta-Carotene. Reaction R09654. No gene is listed for this step.
Step 5: 9,15,9'-tricis-zeta-Carotene <=> 9,9'-dicis-zeta-Carotene. Reaction R09655. No gene is listed for this step.
Step 6: 9,9'-dicis-zeta-Carotene <=> 7,9,9'-tricis-Neurosporene. Reaction R09656. No gene is listed for this step.
Step 7: 7,9,9'-tricis-Neurosporene <=> 7,9,7',9'-tetracis-Lycopene. Reaction R09658. No gene is listed for this step.
Step 8: 7,9,7',9'-tetracis-Lycopene <=> Lycopene. Reaction R07512. No gene is listed for this step.
Step 9: From the product of step 2: 15-cis-Phytoene <=> all-trans-Phytofluene. 15-cis-Phytoene + Acceptor <=> all-trans-Phytofluene + Reduced acceptor (R09692, EC 1.3.99.28, 1.3.99.29, 1.3.99.31). Catalysed by phytoene desaturase: G6N82_05705.
Step 10: all-trans-Phytofluene <=> all-trans-zeta-Carotene. all-trans-Phytofluene + Acceptor <=> all-trans-zeta-Carotene + Reduced acceptor (R04787, EC 1.3.99.28, 1.3.99.29, 1.3.99.31). Catalysed by phytoene desaturase: G6N82_05705.
Step 11: all-trans-zeta-Carotene <=> all-trans-Neurosporene. all-trans-zeta-Carotene + Reduced acceptor + Oxygen <=> all-trans-Neurosporene + 2 H2O + Acceptor (R04798, EC 1.3.99.26, 1.3.99.28, 1.3.99.31). Catalysed by phytoene desaturase: G6N82_05705.
Step 12: all-trans-Neurosporene <=> Lycopene. all-trans-Neurosporene + Reduced acceptor + Oxygen <=> Lycopene + Acceptor + 2 H2O (R04800, EC 1.3.99.26, 1.3.99.31). Catalysed by phytoene desaturase: G6N82_05705.

Pyrimidine deoxyribonucleotide biosynthesis, UDP => dTTP (module M00938, complete in this genome)
Step 1: UDP <=> dUDP. Reaction R02018 (G6N82_07515, G6N82_07470), as in step 7 of module M00053.
Step 2: dUDP <=> dUTP. Reaction R02331 (ndk), as in step 8 of module M00053.
Step 3: dUTP <=> dUMP. dUTP + H2O <=> dUMP + Diphosphate (R02100, EC 3.6.1.23). Catalysed by dUTP diphosphatase: dut (G6N82_06615).
Step 4: dUMP <=> dTMP. dUMP + 5,10-Methylenetetrahydrofolate <=> Dihydrofolate + dTMP (R02101, EC 2.1.1.45). Catalysed by thymidylate synthase: thyA (G6N82_02070).
Step 5: dTMP <=> dTDP. ATP + dTMP <=> ADP + dTDP (R02094, EC 2.7.4.9). Catalysed by dTMP kinase: tmk (G6N82_00980).
Step 6: dTDP <=> dTTP. ATP + dTDP <=> ADP + dTTP (R02093, EC 2.7.4.6). Catalysed by nucleoside-diphosphate kinase: ndk.

Spirilloxanthin biosynthesis, bacteria, lycopene => spirilloxanthin (module M01039, complete in this genome)
Step 1: Lycopene <=> 1-Hydroxy-1,2-dihydrolycopene. Lycopene + H2O <=> 1-Hydroxy-1,2-dihydrolycopene (R07519, EC 4.2.1.131). Catalysed by carotenoid 1,2-hydratase: G6N82_11410.
Step 2: 1-Hydroxy-1,2-dihydrolycopene <=> 3,4-Dehydrorhodopin. 1-Hydroxy-1,2-dihydrolycopene + Acceptor <=> 3,4-Dehydrorhodopin + Reduced acceptor (R07520, EC 1.3.99.27). Catalysed by 1-hydroxycarotenoid 3,4-desaturase: crtI (G6N82_11415).
Step 3: 3,4-Dehydrorhodopin <=> Anhydrorhodovibrin. 3,4-Dehydrorhodopin + S-Adenosyl-L-methionine <=> Anhydrorhodovibrin + S-Adenosyl-L-homocysteine (R07521, EC 2.1.1.210). Catalysed by demethylspheroidene O-methyltransferase: G6N82_11420.
Step 4: Anhydrorhodovibrin <=> Rhodovibrin. Anhydrorhodovibrin + H2O <=> Rhodovibrin (R07522, EC 4.2.1.131). Catalysed by carotenoid 1,2-hydratase: G6N82_11410.
Step 5: Rhodovibrin <=> Hydroxyspirilloxanthin (R07523, EC 1.3.99.27). Catalysed by 1-hydroxycarotenoid 3,4-desaturase: crtI.
Step 6: Hydroxyspirilloxanthin <=> Spirilloxanthin. Hydroxyspirilloxanthin + S-Adenosyl-L-methionine <=> Spirilloxanthin + S-Adenosyl-L-homocysteine (R07524, EC 2.1.1.210). Catalysed by demethylspheroidene O-methyltransferase: G6N82_11420.

Ornithine biosynthesis, glutamate => ornithine (module M00028, complete in this genome)
Step 1: L-Glutamate <=> N-Acetyl-L-glutamate. Acetyl-CoA + L-Glutamate <=> CoA + N-Acetyl-L-glutamate (R00259, EC 2.3.1.1). Catalysed by glutamate N-acetyltransferase / amino-acid N-acetyltransferase: argJ (G6N82_02145).
Step 2: N-Acetyl-L-glutamate <=> N-Acetyl-L-glutamate 5-phosphate. ATP + N-Acetyl-L-glutamate <=> ADP + N-Acetyl-L-glutamate 5-phosphate (R02649, EC 2.7.2.8). Catalysed by acetylglutamate kinase: argB (G6N82_07445).
Step 3: N-Acetyl-L-glutamate 5-phosphate <=> N-Acetyl-L-glutamate 5-semialdehyde. N-Acetyl-L-glutamate 5-semialdehyde + Orthophosphate + NADP+ <=> N-Acetyl-L-glutamate 5-phosphate + NADPH + H+ (R03443, EC 1.2.1.38). Catalysed by N-acetyl-gamma-glutamyl-phosphate reductase: argC (G6N82_12560).
Step 4: N-Acetyl-L-glutamate 5-semialdehyde <=> N-Acetylornithine. N-Acetylornithine + 2-Oxoglutarate <=> N-Acetyl-L-glutamate 5-semialdehyde + L-Glutamate (R02283, EC 2.6.1.11). Catalysed by acetylornithine/N-succinyldiaminopimelate aminotransferase: G6N82_09785.
Step 5: N-Acetylornithine <=> L-Ornithine. N-Acetylornithine + L-Glutamate <=> L-Ornithine + N-Acetyl-L-glutamate (R02282, EC 2.3.1.35). Catalysed by glutamate N-acetyltransferase / amino-acid N-acetyltransferase: argJ.

Guanine ribonucleotide biosynthesis, IMP => GDP,GTP (module M00050, complete in this genome)
Step 1: IMP <=> Xanthosine 5'-phosphate. IMP + NAD+ + H2O <=> Xanthosine 5'-phosphate + NADH + H+ (R01130, EC 1.1.1.205). Catalysed by IMP dehydrogenase: guaB (G6N82_00250).
Step 2: Xanthosine 5'-phosphate <=> GMP. ATP + Xanthosine 5'-phosphate + Ammonia <=> AMP + Diphosphate + GMP (R01230, EC 6.3.5.2). Catalysed by GMP synthase (glutamine-hydrolysing): guaA (G6N82_07595). Alternatively: ATP + Xanthosine 5'-phosphate + L-Glutamine + H2O <=> AMP + Diphosphate + GMP + L-Glutamate (R01231, EC 6.3.5.2). Catalysed by GMP synthase (glutamine-hydrolysing): guaA.
Step 3: GMP <=> GDP. ATP + GMP <=> ADP + GDP (R00332, EC 2.7.4.8). Catalysed by guanylate kinase: gmk (G6N82_05495).
Step 4: GDP <=> GTP. ATP + GDP <=> ADP + GTP (R00330, EC 2.7.4.6). Catalysed by nucleoside-diphosphate kinase: ndk.

Pyrimidine ribonucleotide biosynthesis, UMP => UDP/UTP,CDP/CTP (module M00052, complete in this genome)
Step 1: UMP <=> UDP. ATP + UMP <=> ADP + UDP (R00158, EC 2.7.4.22). Catalysed by uridylate kinase: G6N82_02935.
Step 2: UDP <=> UTP. ATP + UDP <=> ADP + UTP (R00156, EC 2.7.4.6). Catalysed by nucleoside-diphosphate kinase: ndk.
Step 3: UTP <=> CTP. ATP + UTP + Ammonia <=> ADP + Orthophosphate + CTP (R00571, EC 6.3.4.2). Catalysed by CTP synthase: G6N82_00765. Alternatively: ATP + UTP + L-Glutamine + H2O <=> ADP + Orthophosphate + CTP + L-Glutamate (R00573, EC 6.3.4.2). Catalysed by CTP synthase: G6N82_00765.
Step 4: CTP <=> CDP. ATP + CDP <=> ADP + CTP (R00570, EC 2.7.4.6). Catalysed by nucleoside-diphosphate kinase: ndk.

NAD biosynthesis, aspartate => quinolinate => NAD (module M00115, complete in this genome)
Step 1: L-Aspartate <=> Iminoaspartate. L-Aspartate + Oxygen <=> Iminoaspartate + Hydrogen peroxide (R00481, EC 1.4.3.16). Catalysed by L-aspartate oxidase: nadB (G6N82_07550).
Step 2: Iminoaspartate <=> Quinolinate. Quinolinate + 2 H2O + Orthophosphate <=> Iminoaspartate + Glycerone phosphate (R04292, EC 2.5.1.72). Catalysed by quinolinate synthase: nadA (G6N82_11255).
Step 3: Quinolinate <=> Nicotinate D-ribonucleotide. Nicotinate D-ribonucleotide + Diphosphate + CO2 <=> Quinolinate + 5-Phospho-alpha-D-ribose 1-diphosphate (R03348, EC 2.4.2.19). Catalysed by nicotinate-nucleotide pyrophosphorylase (carboxylating): nadC (G6N82_08345).
Step 4: Nicotinate D-ribonucleotide <=> Deamino-NAD+. ATP + Nicotinate D-ribonucleotide <=> Diphosphate + Deamino-NAD+ (R03005, EC 2.7.7.18). Catalysed by nicotinate-nucleotide adenylyltransferase: G6N82_08880.
Step 5: Deamino-NAD+ <=> NAD+. ATP + Deamino-NAD+ + L-Glutamine + H2O <=> AMP + Diphosphate + NAD+ + L-Glutamate (R00257, EC 6.3.5.1). Catalysed by NAD+ synthase (glutamine-hydrolysing): G6N82_13760.

Pentose phosphate pathway, non-oxidative phase, fructose-6P => ribose-5P (module M00007, complete in this genome)
Step 1: D-Fructose 6-phosphate + D-Glyceraldehyde 3-phosphate <=> D-Erythrose 4-phosphate + D-Xylulose 5-phosphate (R01067, EC 2.2.1.1). Catalysed by transketolase: tkt (G6N82_02010).
Step 2: D-Erythrose 4-phosphate + D-Fructose 6-phosphate <=> Sedoheptulose 7-phosphate + D-Glyceraldehyde 3-phosphate. Sedoheptulose 7-phosphate + D-Glyceraldehyde 3-phosphate <=> D-Erythrose 4-phosphate + D-Fructose 6-phosphate (R08575, EC 2.2.1.2). Catalysed by transaldolase: fsa (G6N82_13490).
Step 3: Sedoheptulose 7-phosphate + D-Glyceraldehyde 3-phosphate <=> D-Ribose 5-phosphate + D-Xylulose 5-phosphate (R01641, EC 2.2.1.1). Catalysed by transketolase: tkt.
Step 4: D-Xylulose 5-phosphate <=> D-Ribulose 5-phosphate. D-Ribulose 5-phosphate <=> D-Xylulose 5-phosphate (R01529, EC 5.1.3.1). Catalysed by ribulose-phosphate 3-epimerase: G6N82_08225.
Step 5: D-Ribulose 5-phosphate <=> D-Ribose 5-phosphate. D-Ribose 5-phosphate <=> D-Ribulose 5-phosphate (R01056, EC 5.3.1.6). Catalysed by ribose 5-phosphate isomerase B: rpiB (G6N82_01640).

Coenzyme A biosynthesis, pantothenate => CoA (module M00120, complete in this genome)
Step 1: Pantothenate <=> D-4'-Phosphopantothenate. ATP + Pantothenate <=> ADP + D-4'-Phosphopantothenate (R03018, EC 2.7.1.33). Catalysed by type III pantothenate kinase: G6N82_00645.
Step 2: D-4'-Phosphopantothenate <=> (R)-4'-Phosphopantothenoyl-L-cysteine. CTP + D-4'-Phosphopantothenate + L-Cysteine <=> CMP + Diphosphate + (R)-4'-Phosphopantothenoyl-L-cysteine (R04231, EC 6.3.2.5). Catalysed by phosphopantothenoylcysteine decarboxylase / phosphopantothenate---cysteine ligase: G6N82_06620.
Step 3: (R)-4'-Phosphopantothenoyl-L-cysteine <=> Pantetheine 4'-phosphate. (R)-4'-Phosphopantothenoyl-L-cysteine <=> Pantetheine 4'-phosphate + CO2 (R03269, EC 4.1.1.36). Catalysed by phosphopantothenoylcysteine decarboxylase / phosphopantothenate---cysteine ligase: G6N82_06620.
Step 4: Pantetheine 4'-phosphate <=> Dephospho-CoA. ATP + Pantetheine 4'-phosphate <=> Diphosphate + Dephospho-CoA (R03035, EC 2.7.7.3). Catalysed by pantetheine-phosphate adenylyltransferase: coaD (G6N82_01710).
Step 5: Dephospho-CoA <=> CoA. ATP + Dephospho-CoA <=> ADP + CoA (R00130, EC 2.7.1.24). Catalysed by dephospho-CoA kinase: G6N82_08635.

Molybdenum cofactor biosynthesis, GTP => molybdenum cofactor (module M00880, complete in this genome)
Step 1: GTP <=> (8S)-3',8-Cyclo-7,8-dihydroguanosine 5'-triphosphate. GTP + S-Adenosyl-L-methionine + Reduced acceptor <=> (8S)-3',8-Cyclo-7,8-dihydroguanosine 5'-triphosphate + 5'-Deoxyadenosine + L-Methionine + Acceptor (R09394, EC 4.1.99.22). Catalysed by GTP 3',8-cyclase: moaA (G6N82_03395).
Step 2: (8S)-3',8-Cyclo-7,8-dihydroguanosine 5'-triphosphate <=> Precursor Z. (8S)-3',8-Cyclo-7,8-dihydroguanosine 5'-triphosphate + H2O <=> Precursor Z + Diphosphate (R11372, EC 4.6.1.17). Catalysed by cyclic pyranopterin monophosphate synthase: moaC (G6N82_00715).
Step 3: Precursor Z <=> Molybdopterin. Precursor Z + 2 Thiocarboxy-[sulfur-carrier protein] <=> Molybdopterin + 2 Sulfur-carrier protein (R09395, EC 2.8.1.12). Catalysed by molybdopterin synthase catalytic subunit: G6N82_03385.
Step 4: Molybdopterin <=> Adenylated molybdopterin. ATP + Molybdopterin <=> Diphosphate + Adenylated molybdopterin (R09726, EC 2.7.7.75). Catalysed by molybdopterin adenylyltransferase: moaB (G6N82_00375).
Step 5: Adenylated molybdopterin <=> Molybdoenzyme molybdenum cofactor. Adenylated molybdopterin + Molybdate <=> Molybdoenzyme molybdenum cofactor + AMP + H2O (R09735, EC 2.10.1.1). Catalysed by molybdopterin molybdotransferase: G6N82_00710.

Adenine ribonucleotide biosynthesis, IMP => ADP,ATP (module M00049, complete in this genome)
Step 1: IMP <=> N6-(1,2-Dicarboxyethyl)-AMP. GTP + IMP + L-Aspartate <=> GDP + Orthophosphate + N6-(1,2-Dicarboxyethyl)-AMP (R01135, EC 6.3.4.4). Catalysed by adenylosuccinate synthase: G6N82_12920.
Step 2: N6-(1,2-Dicarboxyethyl)-AMP <=> AMP. N6-(1,2-Dicarboxyethyl)-AMP <=> Fumarate + AMP (R01083, EC 4.3.2.2). Catalysed by adenylosuccinate lyase: G6N82_14575.
Step 3: AMP <=> ADP. ATP + AMP <=> 2 ADP (R00127, EC 2.7.4.3). Catalysed by adenylate kinase: G6N82_14155.
Step 4: ADP <=> ATP. ATP + NDP <=> ADP + Nucleoside triphosphate (R00331, EC 2.7.4.6). Catalysed by nucleoside-diphosphate kinase: ndk.

Entner-Doudoroff pathway, glucose-6P => glyceraldehyde-3P + pyruvate (module M00008, complete in this genome)
Step 1: beta-D-Glucose 6-phosphate <=> D-Glucono-1,5-lactone 6-phosphate. beta-D-Glucose 6-phosphate + NADP+ <=> D-Glucono-1,5-lactone 6-phosphate + NADPH + H+ (R02736, EC 1.1.1.363, 1.1.1.49). Catalysed by glucose-6-phosphate 1-dehydrogenase: zwf (G6N82_11340).
Step 2: D-Glucono-1,5-lactone 6-phosphate <=> 6-Phospho-D-gluconate. D-Glucono-1,5-lactone 6-phosphate + H2O <=> 6-Phospho-D-gluconate (R02035, EC 3.1.1.31). Catalysed by 6-phosphogluconolactonase: G6N82_05750.
Step 3: 6-Phospho-D-gluconate <=> 2-Dehydro-3-deoxy-6-phospho-D-gluconate. 6-Phospho-D-gluconate <=> 2-Dehydro-3-deoxy-6-phospho-D-gluconate + H2O (R02036, EC 4.2.1.12). Catalysed by phosphogluconate dehydratase: G6N82_11335.
Step 4: 2-Dehydro-3-deoxy-6-phospho-D-gluconate <=> D-Glyceraldehyde 3-phosphate + Pyruvate (R05605, EC 4.1.2.14). Catalysed by 2-dehydro-3-deoxyphosphogluconate aldolase / (4S)-4-hydroxy-2-oxoglutarate aldolase: eda (G6N82_11325).

Glycine cleavage system (module M00621, complete in this genome)
Step 1: Glycine + Lipoylprotein <=> [Protein]-S8-aminomethyldihydrolipoyllysine + CO2 (R03425, EC 1.4.4.2). Catalysed by glycine cleavage system P protein (glycine dehydrogenase) subunit 1: G6N82_05860; glycine cleavage system P protein (glycine dehydrogenase) subunit 2: G6N82_05855.
Step 2: [Protein]-S8-aminomethyldihydrolipoyllysine + Tetrahydrofolate <=> Dihydrolipoylprotein + 5,10-Methylenetetrahydrofolate + Ammonia (R04125, EC 2.1.2.10). Catalysed by glycine cleavage system T protein (aminomethyltransferase): gcvT (G6N82_05870).
Step 3: Dihydrolipoylprotein <=> Lipoylprotein. Dihydrolipoylprotein + NAD+ <=> Lipoylprotein + NADH + H+ (R03815, EC 1.8.1.4). Catalysed by dihydrolipoyl dehydrogenase: lpdA.
Step 4: From the substrate of step 2: Glycine + Tetrahydrofolate <=> Ammonia + 5,10-Methylenetetrahydrofolate. Glycine + Tetrahydrofolate + NAD+ <=> 5,10-Methylenetetrahydrofolate + Ammonia + CO2 + NADH + H+ (R01221, EC 1.4.1.27). Catalysed by glycine cleavage system P protein (glycine dehydrogenase) subunit 1: G6N82_05860; glycine cleavage system P protein (glycine dehydrogenase) subunit 2: G6N82_05855; dihydrolipoyl dehydrogenase: lpdA; glycine cleavage system T protein (aminomethyltransferase): gcvT; glycine cleavage system H protein: gcvH (G6N82_05865).

Glycogen biosynthesis, glucose-1P => glycogen/starch (module M00854, complete in this genome)
Step 1: D-Glucose 1-phosphate <=> UDP-glucose. UTP + D-Glucose 1-phosphate <=> Diphosphate + UDP-glucose (R00289, EC 2.7.7.9). Catalysed by UTP--glucose-1-phosphate uridylyltransferase: galU (G6N82_08020).
Step 2: UDP-glucose <=> Amylose. Reaction R00292. No gene is listed for this step.
Step 3: From the substrate of step 1: D-Glucose 1-phosphate <=> ADP-glucose. ATP + D-Glucose 1-phosphate <=> Diphosphate + ADP-glucose (R00948, EC 2.7.7.27). Catalysed by glucose-1-phosphate adenylyltransferase: glgC (G6N82_02525).
Step 4: ADP-glucose <=> Amylose. ADP-glucose + Amylose <=> ADP + Amylose (R02421, EC 2.4.1.21). Catalysed by starch synthase: glgA (G6N82_02520).
Step 5: Amylose <=> Starch (R02110, EC 2.4.1.18). Catalysed by 1,4-alpha-glucan branching enzyme: glgB (G6N82_02530).

Lipoic acid biosynthesis, plants and bacteria, octanoyl-ACP => dihydrolipoyl-E2/H (module M00881, complete in this genome)
Step 1: Octanoyl-[acp] <=> [Lipoyl-carrier protein E2]-N6-octanoyl-L-lysine. Octanoyl-[acp] + Lipoyl-carrier protein E2 <=> [Lipoyl-carrier protein E2]-N6-octanoyl-L-lysine + Acyl-carrier protein (R12427, EC 2.3.1.181). Catalysed by lipoyl(octanoyl) transferase: lipB (G6N82_11235).
Step 2: [Lipoyl-carrier protein E2]-N6-octanoyl-L-lysine <=> Enzyme N6-(dihydrolipoyl)lysine. [Lipoyl-carrier protein E2]-N6-octanoyl-L-lysine + [Fe-S] cluster scaffold protein carrying a [4Fe-4S]2+ cluster + 2 S-Adenosyl-L-methionine + 2 Reduced [2Fe-2S] ferredoxin + 8 H+ <=> Enzyme N6-(dihydrolipoyl)lysine + [Fe-S] cluster scaffold protein + 2 Hydrogen sulfide + 4 Fe2+ + 2 L-Methionine + 2 5'-Deoxyadenosine + 2 Oxidized [2Fe-2S] ferredoxin (R12423, EC 2.8.1.8). Catalysed by lipoyl synthase: lipA (G6N82_00890).
Step 3: From the substrate of step 1: Octanoyl-[acp] <=> [Glycine cleavage system H]-N6-octanoyl-L-lysine. Octanoyl-[acp] + Glycine cleavage system H <=> [Glycine cleavage system H]-N6-octanoyl-L-lysine + Acyl-carrier protein (R12428, EC 2.3.1.181). Catalysed by lipoyl(octanoyl) transferase: lipB.
Step 4: [Glycine cleavage system H]-N6-octanoyl-L-lysine <=> Dihydrolipoylprotein. [Glycine cleavage system H]-N6-octanoyl-L-lysine + [Fe-S] cluster scaffold protein carrying a [4Fe-4S]2+ cluster + 2 S-Adenosyl-L-methionine + 2 Reduced [2Fe-2S] ferredoxin + 8 H+ <=> Dihydrolipoylprotein + [Fe-S] cluster scaffold protein + 2 Hydrogen sulfide + 4 Fe2+ + 2 L-Methionine + 2 5'-Deoxyadenosine + 2 Oxidized [2Fe-2S] ferredoxin (R12424, EC 2.8.1.8). Catalysed by lipoyl synthase: lipA.

UDP-GlcNAc biosynthesis, prokaryotes, Fru-6P => UDP-GlcNAc (module M00909, complete in this genome)
Step 1: D-Fructose 6-phosphate <=> D-Glucosamine 6-phosphate. L-Glutamine + D-Fructose 6-phosphate <=> L-Glutamate + D-Glucosamine 6-phosphate (R00768, EC 2.6.1.16). Catalysed by glutamine---fructose-6-phosphate transaminase (isomerizing): glmS (G6N82_03795).
Step 2: D-Glucosamine 6-phosphate <=> alpha-D-Glucosamine 1-phosphate. alpha-D-Glucosamine 1-phosphate <=> D-Glucosamine 6-phosphate (R02060, EC 5.4.2.10). Catalysed by phosphoglucosamine mutase: G6N82_06345.
Step 3: alpha-D-Glucosamine 1-phosphate <=> N-Acetyl-alpha-D-glucosamine 1-phosphate. Acetyl-CoA + alpha-D-Glucosamine 1-phosphate <=> CoA + N-Acetyl-alpha-D-glucosamine 1-phosphate (R05332, EC 2.3.1.157). Catalysed by bifunctional UDP-N-acetylglucosamine pyrophosphorylase / glucosamine-1-phosphate N-acetyltransferase: glmU (G6N82_13390).
Step 4: N-Acetyl-alpha-D-glucosamine 1-phosphate <=> UDP-N-acetyl-alpha-D-glucosamine. UTP + N-Acetyl-alpha-D-glucosamine 1-phosphate <=> Diphosphate + UDP-N-acetyl-alpha-D-glucosamine (R00416, EC 2.7.7.23). Catalysed by bifunctional UDP-N-acetylglucosamine pyrophosphorylase / glucosamine-1-phosphate N-acetyltransferase: glmU.

Zeaxanthin biosynthesis, lycopene => beta-carotene => zeaxanthin (module M01045, complete in this genome)
Step 1: Lycopene <=> gamma-Carotene (R05341, EC 5.5.1.19). Catalysed by lycopene beta-cyclase: crtY (G6N82_05700).
Step 2: gamma-Carotene <=> beta-Carotene (R03824, EC 5.5.1.19). Catalysed by lycopene beta-cyclase: crtY.
Step 3: beta-Carotene => beta-Cryptoxanthin. beta-Carotene + 2 Reduced ferredoxin + H+ + Oxygen <=> beta-Cryptoxanthin + 2 Oxidized ferredoxin + H2O (R07558, EC 1.14.15.24). Catalysed by beta-carotene 3-hydroxylase: G6N82_04310.
Step 4: beta-Cryptoxanthin => Zeaxanthin. beta-Cryptoxanthin + 2 Reduced ferredoxin + H+ + Oxygen <=> Zeaxanthin + 2 Oxidized ferredoxin + H2O (R07559, EC 1.14.15.24). Catalysed by beta-carotene 3-hydroxylase: G6N82_04310.

Serine biosynthesis, glycerate-3P => serine (module M00020, complete in this genome)
Step 1: 3-Phospho-D-glycerate <=> 3-Phosphonooxypyruvate. 3-Phospho-D-glycerate + NAD+ <=> 3-Phosphonooxypyruvate + NADH + H+ (R01513, EC 1.1.1.95). Catalysed by D-3-phosphoglycerate dehydrogenase / 2-oxoglutarate reductase: G6N82_12880.
Step 2: 3-Phosphonooxypyruvate <=> O-Phospho-L-serine. O-Phospho-L-serine + 2-Oxoglutarate <=> 3-Phosphonooxypyruvate + L-Glutamate (R04173, EC 2.6.1.52). Catalysed by phosphoserine aminotransferase: G6N82_12875.
Step 3: O-Phospho-L-serine <=> L-Serine. O-Phospho-L-serine + H2O <=> L-Serine + Orthophosphate (R00582, EC 3.1.3.3). Catalysed by phosphoserine phosphatase: serB (G6N82_01780).

Proline biosynthesis, glutamate => proline (module M00015, complete in this genome)
Step 1: L-Glutamate <=> L-Glutamyl 5-phosphate. ATP + L-Glutamate <=> ADP + L-Glutamyl 5-phosphate (R00239, EC 2.7.2.11). Catalysed by glutamate 5-kinase: G6N82_12775.
Step 2: L-Glutamyl 5-phosphate <=> L-Glutamate 5-semialdehyde. L-Glutamate 5-semialdehyde + Orthophosphate + NADP+ <=> L-Glutamyl 5-phosphate + NADPH + H+ (R03313, EC 1.2.1.41). Catalysed by glutamate-5-semialdehyde dehydrogenase: G6N82_08875.
Step 3: L-Glutamate 5-semialdehyde <=> (S)-1-Pyrroline-5-carboxylate. L-Glutamate 5-semialdehyde <=> (S)-1-Pyrroline-5-carboxylate + H2O (R03314). Non-enzymatic.
Step 4: (S)-1-Pyrroline-5-carboxylate <=> L-Proline. L-Proline + NADP+ <=> (S)-1-Pyrroline-5-carboxylate + NADPH + H+ (R01251, EC 1.5.1.2). Catalysed by pyrroline-5-carboxylate reductase: G6N82_12745.

Propanoyl-CoA metabolism, propanoyl-CoA => succinyl-CoA (module M00741, complete in this genome)
Step 1: Propanoyl-CoA <=> (S)-Methylmalonyl-CoA. ATP + Propanoyl-CoA + HCO3- <=> ADP + Orthophosphate + (S)-Methylmalonyl-CoA (R01859, EC 6.4.1.3). Catalysed by propionyl-CoA carboxylase alpha subunit: G6N82_02305; propionyl-CoA carboxylase beta subunit: G6N82_02325.
Step 2: (S)-Methylmalonyl-CoA <=> (R)-Methylmalonyl-CoA. (R)-Methylmalonyl-CoA <=> (S)-Methylmalonyl-CoA (R02765, EC 5.1.99.1). Catalysed by methylmalonyl-CoA/ethylmalonyl-CoA epimerase: mce (G6N82_02320).
Step 3: (R)-Methylmalonyl-CoA <=> Succinyl-CoA (R00833, EC 5.4.99.2). Catalysed by methylmalonyl-CoA mutase: scpA (G6N82_02310).

UDP-Glc biosynthesis, Glc => UDP-Glc (module M00549, complete in this genome)
Step 1: alpha-D-Glucose <=> alpha-D-Glucose 6-phosphate. ATP + alpha-D-Glucose <=> ADP + alpha-D-Glucose 6-phosphate (R01786, EC 2.7.1.2). Catalysed by glucokinase: glk (G6N82_11330).
Step 2: alpha-D-Glucose 6-phosphate <=> D-Glucose 1-phosphate. D-Glucose 1-phosphate <=> alpha-D-Glucose 6-phosphate (R00959, EC 5.4.2.2). Catalysed by phosphoglucomutase: G6N82_02515.
Step 3: D-Glucose 1-phosphate <=> UDP-glucose. Reaction R00289 (galU), as in step 1 of module M00854.

Pyruvate oxidation, pyruvate => acetyl-CoA (module M00307, complete in this genome)
Step 1: Pyruvate + Thiamin diphosphate => 2-(alpha-Hydroxyethyl)thiamine diphosphate. Pyruvate + Thiamin diphosphate <=> 2-(alpha-Hydroxyethyl)thiamine diphosphate + CO2 (R00014, EC 1.2.4.1, 2.2.1.6). Catalysed by pyruvate dehydrogenase E1 component subunit alpha: pdhA (G6N82_00815); pyruvate dehydrogenase E1 component subunit beta: G6N82_00820; acetolactate synthase I/II/III large subunit: G6N82_01790, G6N82_02785.
Step 2: 2-(alpha-Hydroxyethyl)thiamine diphosphate + Enzyme N6-(lipoyl)lysine <=> [Dihydrolipoyllysine-residue acetyltransferase] S-acetyldihydrolipoyllysine + Thiamin diphosphate (R03270, EC 1.2.4.1). Catalysed by pyruvate dehydrogenase E1 component subunit alpha: pdhA; pyruvate dehydrogenase E1 component subunit beta: G6N82_00820.
